Pathway: Bacterial secretion system - Bifidobacterium animalis subsp. lactis Bi-07
KEGG pathway bls03070
Organism: Bifidobacterium animalis subsp. lactis Bi-07 (Prokaryotes > Bacteria > Actinomycetota > Bifidobacterium)
The steps and any description are KEGG's general ones. This genome's genes are matched to them by orthology.
Class: Environmental Information Processing > Membrane transport

[Genes]
secE (W91_0318): Preprotein translocase subunit SecE [K03073]
secG (W91_0871): Preprotein translocase subunit SecG [K03075]
W91_0418: Preprotein translocase secY subunit [K03076]
W91_0841: hypothetical protein [K03210]
yidC (W91_1660): Inner membrane protein translocase component YidC, long form [K03217]
W91_1136: Protein export cytoplasm protein SecA ATPase RNA helicase [K03070; EC 7.4.2.8]
W91_0189: Signal recognition particle receptor protein FtsY (alpha subunit) [K03110]
W91_0277: Signal recognition particle, subunit Ffh SRP54 [K03106; EC 3.6.5.4]
